699037.5.PATRIC.KEGGprot.bhi (csbl/cdifficile_diet_interactions): Biotin metabolism
Organism: an organism or community that the file does not name
3 reactions and 4 genes.
The model file names no subsystems; reactions are grouped by the subsystem or pathway that their identifiers have in BiGG, VMH, KEGG or MetaCyc, so a group may be only a fragment of its pathway.
Gene identifiers with a prefix, such as cdf:CD630_35580, appear to be sequence matches in KEGG and can belong to other species.

1. Biotin:CoA ligase (AMP-forming), EC 6.2.1.11, 6.3.4.10, 6.3.4.11
   BIOT + ATP -> Biotinyl-5-AMP + PPi  (cytosol)
   Genes: cdf:CD630_35580 or dga:DEGR_01000 or hwc:Hqrw_3305

2. Biotinyl-5'-AMP:apo-[carboxylase] ligase (AMP-forming), EC 6.3.4.10, 6.3.4.11, 6.3.4.15
   Apo-[carboxylase] + Biotinyl-5-AMP <-> Holo-[carboxylase] + AMP + 2 H+  (cytosol)
   Genes: cdf:CD630_35580 or dga:DEGR_01000 or hwc:Hqrw_3305

3. 7,8-Diaminononanoate:carbon-dioxide cyclo-ligase, EC 6.3.3.3
   7-8-Diaminononanoate + ATP + CO2 -> Dethiobiotin + ADP + Phosphate + 3 H+  (cytosol)
   Genes: sgl:SG1466